Redox Metabolism in Micrococcus luteus NCTC 2665
Subsystem of EMBL GEMs Micrococcus luteus NCTC 2665, a genome-scale metabolic model of Micrococcus luteus NCTC 2665. It holds 5 reactions and 5 genes.
The model file names no subsystems; reactions are grouped by the subsystem or pathway that their identifiers have in BiGG, VMH, KEGG or MetaCyc, so a group may be only a fragment of its pathway.

1. Aldehyde dehydrogenase  formaldehyde  NAD (ALDD1), EC 1.2.1.46
   Formaldehyde + H2O + NAD+ => Formate + 2 H+ + NADH  (cytosol)
   Genes: WP_010078794.1 or WP_010079838.1 or WP_012751145.1

2. BMNMSHS
   Mycothiol (reduced) + Bimane => 2 H+ + Bimane conjugated mycothiol (mtb)  (cytosol)

3. Cys-1D-myo-inositol 2-deoxy-D-glucopyranoside synthase (CIGAMS)
   ATP + L-Cysteine + 1D-myo-inositol 2-deoxy-D-glucopyranoside => AMP + 2 H+ + Diphosphate + Cys-1D-myo-inositol 2-deoxy-D-glucopyranoside  (cytosol)
   Genes: WP_010078675.1

4. MYCTR
   NADP+ + 2 Mycothiol (reduced) <=> H+ + NADPH + Mycothiol (oxidized - dimer)  (cytosol)
   Genes: WP_010078479.1

5. MYCTR2
   Oxidized glutathione + 2 Mycothiol (reduced) <=> 2 Reduced glutathione + Mycothiol (oxidized - dimer)  (cytosol)
   Genes: WP_010078479.1